One subsystem of Path2Models BMID000000141507, a genome-scale metabolic model of Sulfolobus islandicus (strain M.16.4 / Kamchatka #3): 6 reactions and 11 genes.
The model assigns no subsystems; reactions are grouped by the KEGG pathway of their KEGG reaction, so a group may be only a fragment of its pathway. Arrows are two-way because the pipeline did not curate directions.

1. R03898, EC 4.2.1.35
   H2O + citraconate(2-) ⇌ D-erythro-3-methylmalate(2-)  (intracellular)
   Genes: M164_RS01370 or M164_RS01375

2. (2R,3S)-3-methylmalate:NAD+ oxidoreductase, EC 1.1.1.85, 1.1.1.n5
   NADH(2-) + CO(2) + 2-oxobutanoate ⇌ D-erythro-3-methylmalate(2-) + NAD(+)  (intracellular)
   Genes: M164_RS06990

3. (R)-2-Methylmalate hydro-lyase, EC 4.2.1.35
   H2O + citraconate(2-) ⇌ D-citramalate(2-)  (intracellular)
   Genes: M164_RS01370 or M164_RS01375 or MetaCyc_GI01_279_MONOMER

4. pyruvate:pyruvate acetaldehydetransferase (decarboxylating), EC 2.2.1.6, 4.1.3.18
   H(+) + 2 pyruvate ⇌ CO(2) + 2-acetyllactate  (intracellular)
   Genes: M164_RS02080 or M164_RS07690 or M164_RS10815 or MetaCyc_GI01_1593_MONOMER or MetaCyc_GI01_2236_MONOMER

5. Itaconate:CoA ligase (ADP-forming), EC 6.2.1.5
   CoA + itaconate(2-) + ATP ⇌ itaconyl-CoA(5-) + ADP + phosphate  (intracellular)
   Genes: M164_RS01450 or sucD

6. R03897
   H2O + citraconate(2-) ⇌ β-methyl-D-malate  (intracellular)
   Genes: MetaCyc_GI01_279_MONOMER

Subsystem: C5-Branched dibasic acid metabolism